One subsystem of 872328.3 (emmamglass/ProbioticsAndWomensHealth), a genome-scale metabolic model of Lactobacillus hominis DSM 23910 = CRBIP 24.179: 10 reactions and 15 genes.
The model file names no subsystems; reactions are grouped by the subsystem or pathway that their identifiers have in BiGG, VMH, KEGG or MetaCyc, so a group may be only a fragment of its pathway.
Gene identifiers with a prefix, such as aqt:FN924_03420, appear to be sequence matches in KEGG and can belong to other species.

- 5-Amino-6--5-phosphoribitylaminouracil + H2O -> 4--1-D-Ribitylamino-5-aminouracil + Phosphate in the cytosol. 5-amino-6-(5-phosphoribitylamino)uracil phosphatase (EC 3.1.3.-, 3.1.3.104), encoded by aqt:FN924_03420 or ptl:AOT13_15145 or skl:C7J89_03350 or bby:CY96_14800 or bso:BSNT_06749 or vhl:BME96_13595 or erm:EYR00_04730 or lpw:LpgJCM5343_16560 or bthv:CQJ30_07105.
- 3-4-dihydroxy-2-butanone4-phosphate + 4--1-D-Ribitylamino-5-aminouracil -> 6-7-Dimethyl-8--1-D-ribityllumazine + 2 H2O + Phosphate + H+ in the cytosol. 5-amino-6-(D-ribitylamino)uracil butanedionetransferase (EC 2.5.1.78), encoded by lpw:LpgJCM5343_09810.
- H+ + 2 6-7-Dimethyl-8--1-D-ribityllumazine -> Riboflavin + 4--1-D-Ribitylamino-5-aminouracil in the cytosol. 6,7-Dimethyl-8-(1-D-ribityl)lumazine:6,7-dimethyl-8-(1-D-ribityl) (EC 2.5.1.9), encoded by lcr:LCRIS_00929.
- ATP + Riboflavin <-> ADP + FMN in the cytosol. ATP:riboflavin 5'-phosphotransferase (EC 2.7.1.26), encoded by sbr:SY1_23010 or ljh:LJP_0745.
- H2O + FMN -> Phosphate + H+ + Riboflavin in the cytosol. Fmn Hydrolase (EC 3.1.3.-, 3.1.3.102, 3.1.3.2), encoded by skl:C7J89_03350 or erm:EYR00_04730 or lpw:LpgJCM5343_16560.
- ATP + FMN -> PPi + FAD in the cytosol. ATP:FMN adenylyltransferase (EC 2.7.7.2), encoded by sbr:SY1_23010 or ljh:LJP_0745.
- NADP + 5-Amino-6--5-phosphoribitylaminouracil <-> NADPH + H+ + 5-Amino-6--5-phosphoribosylaminouracil in the cytosol. 5-Amino-6-(5-Phosphoribitylamino)Uracil:Nadp+ 1'-Oxidoreductase (EC 1.1.1.193), encoded by lcr:LCRIS_00930.
- D-Ribulose5-phosphate -> Formate + H+ + 3-4-dihydroxy-2-butanone4-phosphate in the cytosol. 3,4-Dihydroxy-2-butanone 4-phosphate synthase (EC 4.1.99.12), encoded by lcr:LCRIS_00928.
- 3 H2O + GTP -> PPi + Formate + 3 H+ + 2,5-Diamino-6-(5'-phosphoribosylamino)-4-pyrimidineone in the cytosol. GTP 7,8-8,9-dihydrolase (diphosphate-forming) (EC 3.5.4.25), encoded by lcr:LCRIS_00928.
- 2,5-Diamino-6-(5'-phosphoribosylamino)-4-pyrimidineone + H2O + H+ -> 5-Amino-6--5-phosphoribosylaminouracil + NH3 in the cytosol. 2,5-Diamino-6-hydroxy-4-(5-phosphoribosylamino)-pyrimidine 2-aminohydrolase (EC 3.5.4.26), encoded by lcr:LCRIS_00930.

Genes: aqt:FN924_03420, ptl:AOT13_15145, skl:C7J89_03350, bby:CY96_14800, bso:BSNT_06749, vhl:BME96_13595, erm:EYR00_04730, lpw:LpgJCM5343_16560, bthv:CQJ30_07105, lcr:LCRIS_00930, lpw:LpgJCM5343_09810, lcr:LCRIS_00928, sbr:SY1_23010, ljh:LJP_0745, lcr:LCRIS_00929

Subsystem: Riboflavin metabolism